One subsystem of KBase model GCF_001027025.1, a genome-scale metabolic model of Kosmotoga pacifica: 17 reactions and 17 genes.
The model file names no subsystems; reactions are grouped by the subsystem or pathway that their identifiers have in BiGG, VMH, KEGG or MetaCyc, so a group may be only a fragment of its pathway.

reaction | equation | compartment | EC | gene rule | PMID
ATP:(R)-glycerate 3-phosphotransferase | ATP + Glycerate <-> ADP + H+ + 3-Phosphoglycerate | cytosol | 2.7.1.31 | IX53_RS08505 | -
3-Phospho-D-glycerate:NAD+ 2-oxidoreductase | NAD + 3-Phosphoglycerate <-> NADH + H+ + 3-Phosphonooxypyruvate | cytosol | 1.1.1.95 | IX53_RS05255 and IX53_RS10360 | -
Sarcosine:oxygen oxidoreductase (demethylating) | H2O + O2 + Sarcosine -> H2O2 + Glycine + Formaldehyde | cytosol | 1.5.3.1 | IX53_RS06140 | -
5,10-Methylenetetrahydrofolate:glycine hydroxymethyltransferase | H2O + Glycine + 5-10-Methylenetetrahydrofolate <-> L-Serine + Tetrahydrofolate | cytosol | 2.1.2.1 | IX53_RS04045 | -
L-serine ammonia-lyase | L-Serine <-> NH3 + Pyruvate | cytosol | 4.2.1.13, 4.3.1.17, 4.3.1.19 | IX53_RS02235 and IX53_RS02230 | -
S-aminomethyldihydrolipoylprotein:(6S)-tetrahydrofolate aminomethyltransferase (ammonia-forming) | Tetrahydrofolate + S-Aminomethyldihydrolipoylprotein -> NH3 + 5-10-Methylenetetrahydrofolate + Dihydrolipolprotein | cytosol | 2.1.2.10 | IX53_RS04575 and IX53_RS04570 | -
dihydrolipoylprotein:NAD+ oxidoreductase | NAD + Dihydrolipolprotein <-> NADH + H+ + Lipoylprotein | cytosol | 1.8.1.4 | IX53_RS03775 or IX53_RS04575 or (IX53_RS04585 and IX53_RS04580 and IX53_RS04575) | -
glycine:lipoylprotein oxidoreductase (decarboxylating and acceptor-aminomethylating) | Glycine + H+ + Lipoylprotein -> CO2 + S-Aminomethyldihydrolipoylprotein | cytosol | 1.4.4.2 | IX53_RS04585 or IX53_RS04580 | -
L-threonine acetaldehyde-lyase (glycine-forming) | L-Threonine <-> Glycine + Acetaldehyde | cytosol | 4.1.2.5 | IX53_RS05985 | -
Acetyl-CoA:glycine C-acetyltransferase | Acetyl-CoA + Glycine <-> CoA + L-2-Amino-acetoacetate | cytosol | 2.3.1.29 | IX53_RS01445 | -
L-Threonine:NAD+ oxidoreductase | NAD + L-Threonine <-> NADH + H+ + L-2-Amino-acetoacetate | cytosol | 1.1.1.103 | IX53_RS01450 | -
Succinyl-CoA:glycine C-succinyl-transferase(decarboxylating) | Glycine + H+ + Succinyl-CoA -> CoA + CO2 + 5-Aminolevulinate | cytosol | 2.3.1.37 | - | -
O-phospho-L-serine phosphohydrolase | H2O + phosphoserine -> Phosphate + L-Serine | cytosol | 3.1.3.3 | IX53_RS05375 | -
O-phospho-L-homoserine phosphate-lyase (adding water;L-threonine-forming) | H2O + O-Phospho-L-homoserine <-> Phosphate + L-Threonine | cytosol | 4.2.3.1, 4.2.99.2 | IX53_RS01360 | -
ATP:L-aspartate 4-phosphotransferase | ATP + L-Aspartate -> ADP + 4-Phospho-L-aspartate | cytosol | 2.7.2.4 | - | -
L-Aspartate-4-semialdehyde:NADP+ oxidoreductase (phosphorylating) | NADPH + H+ + 4-Phospho-L-aspartate -> NADP + Phosphate + L-Aspartate4-semialdehyde | cytosol | 1.2.1.11 | - | -
ATP:L-homoserine O-phosphotransferase | ADP + H+ + O-Phospho-L-homoserine -> ATP + L-Homoserine | cytosol | 2.7.1.39 | - | -

Subsystem: Glycine, serine and threonine metabolism